One subsystem of NCI_H226 (SysBioChalmers/EnzymeConstrained_humanModels), a genome-scale metabolic model of Homo sapiens: 7 reactions and 15 genes.

reaction | equation | compartment | EC | gene rule | PMID
HMR_4537 | O2 + tetrahydrobiopterin + tryptophan -> 4alpha-hydroxytetrahydrobiopterin + 5-hydroxy-L-tryptophan | cytosol | 1.14.16.4 | TPH1 | -
HMR_4548 | 6-hydroxymelatonin + H+ <-> hydroxide + melatonin | cytosol | 1.14.14.1 | CYP1B1 | 12044950
HMR_4558 | H2O + O2 + serotonin -> 5-hydroxyindoleacetaldehyde + H+ + H2O2 + NH3 | cytosol | 1.4.3.4 | MAOA | -
HMR_4559 | 5-hydroxyindoleacetaldehyde + H2O + NAD+ -> 5-hydroxyindoleacetate + 2 H+ + NADH | cytosol | 1.2.1.3 | ALDH3A2 or ALDH2 or ALDH1B1 or ALDH9A1 or ALDH7A1 | 8155713, 8605195
HMR_4560 | 5-hydroxyindoleacetaldehyde + H2O + O2 -> 5-hydroxyindoleacetate + H+ + H2O2 | cytosol | 1.2.3.1 | AOX1 | 11569919, 16143537
HMR_4561 | 5-hydroxyindoleacetaldehyde + H+ + NADPH <-> 5-hydroxytryptophol + NADP+ | cytosol | 1.1.1.1 | ADHFE1 or ADH6 or ADH5 | 10336614
HMR_4563 | 5-hydroxytryptophol + SAM -> 5-methoxytryptophol + H+ + SAH | cytosol | 2.1.1.6 | COMT or LRRC51 or TOMT | 7743212, 11821057

Genes: TPH1, CYP1B1, MAOA, ALDH3A2, ALDH2, ALDH1B1, ALDH9A1, ALDH7A1, AOX1, ADHFE1, ADH6, ADH5, COMT, LRRC51, TOMT

Subsystem: Serotonin and melatonin biosynthesis